Path2Models BMID000000141667: Ethylbenzene degradation
Organism: Dickeya dadantii (strain Ech586)
1 reaction and 3 genes.
The model assigns no subsystems; reactions are grouped by the KEGG pathway of their KEGG reaction, so a group may be only a fragment of its pathway. Arrows are two-way because the pipeline did not curate directions.

- CoA + 3-oxo-3-phenylpropionyl-CoA <-> acetyl-CoA(4-) + benzoyl-CoA in the intracellular. R05506 (EC 2.3.1.-, 2.3.1.16), encoded by Dd586_0199 or Dd586_2800 or Dd586_0507.